Pathway: Biosynthesis of cofactors - Zhouia spongiae (part 1 of 2)
KEGG pathway zsp01240
Organism: Zhouia spongiae (Prokaryotes > Bacteria > Bacteroidota > Zhouia)
Projected from a reference pathway through KEGG orthologs, so not all of it need apply to this organism.
Class: Pathway map

Heme biosynthesis, plants and bacteria, glutamate => heme (module M00121, complete in this genome)
1. L-Glutamate => L-Glutamyl-tRNA(Glu). tRNA(Glu) + L-Glutamate + ATP <=> L-Glutamyl-tRNA(Glu) + Diphosphate + AMP (R05578, EC 6.1.1.17). Catalysed by glutamyl-tRNA synthetase: gltX (MQE36_05060).
2. L-Glutamyl-tRNA(Glu) => (S)-4-Amino-5-oxopentanoate. L-Glutamyl-tRNA(Glu) + NADPH + H+ <=> (S)-4-Amino-5-oxopentanoate + tRNA(Glu) + NADP+ (R04109, EC 1.2.1.70). Catalysed by glutamyl-tRNA reductase: hemA (MQE36_04445).
3. (S)-4-Amino-5-oxopentanoate => 5-Aminolevulinate. 5-Aminolevulinate <=> (S)-4-Amino-5-oxopentanoate (R02272, EC 5.4.3.8). Catalysed by glutamate-1-semialdehyde 2,1-aminomutase: hemL (MQE36_07740).
4. 5-Aminolevulinate => Porphobilinogen. 2 5-Aminolevulinate <=> Porphobilinogen + 2 H2O (R00036, EC 4.2.1.24). Catalysed by porphobilinogen synthase: hemB (MQE36_04490).
5. Porphobilinogen => Hydroxymethylbilane. 4 Porphobilinogen + H2O <=> Hydroxymethylbilane + 4 Ammonia (R00084, EC 2.5.1.61). Catalysed by hydroxymethylbilane synthase: hemC (MQE36_04450).
6. Hydroxymethylbilane => Uroporphyrinogen III. Hydroxymethylbilane <=> Uroporphyrinogen III + H2O (R03165, EC 4.2.1.75). Catalysed by uroporphyrinogen-III synthase: MQE36_04465, MQE36_07080.
7. Uroporphyrinogen III => Coproporphyrinogen III. Uroporphyrinogen III <=> Coproporphyrinogen III + 4 CO2 (R03197, EC 4.1.1.37). Catalysed by uroporphyrinogen decarboxylase: hemE (MQE36_04470).
8. Coproporphyrinogen III => Protoporphyrinogen IX. Coproporphyrinogen III + Oxygen <=> Protoporphyrinogen IX + 2 CO2 + 2 H2O (R03220, EC 1.3.3.3). Catalysed by coproporphyrinogen III oxidase: hemF (MQE36_04485). Alternatively: Coproporphyrinogen III + 2 S-Adenosyl-L-methionine <=> Protoporphyrinogen IX + 2 CO2 + 2 L-Methionine + 2 5'-Deoxyadenosine (R06895, EC 1.3.98.3). Catalysed by oxygen-independent coproporphyrinogen III oxidase: hemN (MQE36_02280).
9. Protoporphyrinogen IX => Protoporphyrin. Protoporphyrinogen IX + 3 Acceptor <=> Protoporphyrin + 3 Reduced acceptor (R12605, EC 1.3.99.-). Catalysed by protoporphyrinogen IX oxidase: MQE36_04420.
10. Protoporphyrin => Heme. Protoporphyrin + Fe2+ <=> Heme + 2 H+ (R00310, EC 4.98.1.1). Catalysed by protoporphyrin/coproporphyrin ferrochelatase: hemH (MQE36_04430).

Pyrimidine ribonucleotide biosynthesis, UMP => UDP/UTP,CDP/CTP (module M00052, complete in this genome)
1. UMP <=> UDP. ATP + UMP <=> ADP + UDP (R00158, EC 2.7.4.22). Catalysed by uridylate kinase: pyrH (MQE36_02855).
2. UDP <=> UTP. ATP + UDP <=> ADP + UTP (R00156, EC 2.7.4.6). Catalysed by nucleoside-diphosphate kinase: MQE36_10695.
3. UTP => CTP. ATP + UTP + Ammonia <=> ADP + Orthophosphate + CTP (R00571, EC 6.3.4.2). Catalysed by CTP synthase: MQE36_00510. Alternatively: ATP + UTP + L-Glutamine + H2O <=> ADP + Orthophosphate + CTP + L-Glutamate (R00573, EC 6.3.4.2). Catalysed by CTP synthase: MQE36_00510.
4. CTP <=> CDP. ATP + CDP <=> ADP + CTP (R00570, EC 2.7.4.6). Catalysed by nucleoside-diphosphate kinase: MQE36_10695.

NAD biosynthesis, aspartate => quinolinate => NAD (module M00115, complete in this genome)
1. L-Aspartate => Iminoaspartate. L-Aspartate + Oxygen <=> Iminoaspartate + Hydrogen peroxide (R00481, EC 1.4.3.16). Catalysed by L-aspartate oxidase: nadB (MQE36_13060).
2. Iminoaspartate => Quinolinate. Quinolinate + 2 H2O + Orthophosphate <=> Iminoaspartate + Glycerone phosphate (R04292, EC 2.5.1.72). Catalysed by quinolinate synthase: nadA (MQE36_13055).
3. Quinolinate => Nicotinate D-ribonucleotide. Nicotinate D-ribonucleotide + Diphosphate + CO2 <=> Quinolinate + 5-Phospho-alpha-D-ribose 1-diphosphate (R03348, EC 2.4.2.19). Catalysed by nicotinate-nucleotide pyrophosphorylase (carboxylating): nadC (MQE36_11445).
4. Nicotinate D-ribonucleotide => Deamino-NAD+. ATP + Nicotinate D-ribonucleotide <=> Diphosphate + Deamino-NAD+ (R03005, EC 2.7.7.18). Catalysed by nicotinate-nucleotide adenylyltransferase: MQE36_03865.
5. Deamino-NAD+ => NAD+. ATP + Deamino-NAD+ + Ammonia <=> AMP + Diphosphate + NAD+ (R00189, EC 6.3.1.5). Catalysed by NAD+ synthase: nadE (MQE36_01860).

Pantothenate biosynthesis, valine/L-aspartate => pantothenate (module M00119, complete in this genome)
1. L-Valine <=> 3-Methyl-2-oxobutanoic acid. L-Valine + 2-Oxoglutarate <=> 3-Methyl-2-oxobutanoic acid + L-Glutamate (R01214, EC 2.6.1.42). Catalysed by branched-chain amino acid aminotransferase: MQE36_09770, MQE36_11860.
2. 3-Methyl-2-oxobutanoic acid => 2-Dehydropantoate. 5,10-Methylenetetrahydrofolate + 3-Methyl-2-oxobutanoic acid + H2O <=> Tetrahydrofolate + 2-Dehydropantoate (R01226, EC 2.1.2.11). Catalysed by 3-methyl-2-oxobutanoate hydroxymethyltransferase: panB (MQE36_12700).
3. 2-Dehydropantoate => (R)-Pantoate. (R)-Pantoate + NADP+ <=> 2-Dehydropantoate + NADPH + H+ (R02472, EC 1.1.1.169). Catalysed by 2-dehydropantoate 2-reductase: MQE36_03925.
4. New starting compound: L-Aspartate => beta-Alanine. L-Aspartate <=> beta-Alanine + CO2 (R00489, EC 4.1.1.11). Catalysed by aspartate 1-decarboxylase: MQE36_06465.
5. (R)-Pantoate + beta-Alanine => Pantothenate. ATP + (R)-Pantoate + beta-Alanine <=> AMP + Diphosphate + Pantothenate (R02473, EC 6.3.2.1). Catalysed by pantoate--beta-alanine ligase: panC (MQE36_06470).

Coenzyme A biosynthesis, pantothenate => CoA (module M00120, complete in this genome)
1. Pantothenate => D-4'-Phosphopantothenate. ATP + Pantothenate <=> ADP + D-4'-Phosphopantothenate (R03018, EC 2.7.1.33). Catalysed by type III pantothenate kinase: MQE36_07325.
2. D-4'-Phosphopantothenate => (R)-4'-Phosphopantothenoyl-L-cysteine. CTP + D-4'-Phosphopantothenate + L-Cysteine <=> CMP + Diphosphate + (R)-4'-Phosphopantothenoyl-L-cysteine (R04231, EC 6.3.2.5). Catalysed by phosphopantothenoylcysteine decarboxylase / phosphopantothenate---cysteine ligase: coaBC (MQE36_14200).
3. (R)-4'-Phosphopantothenoyl-L-cysteine => Pantetheine 4'-phosphate. (R)-4'-Phosphopantothenoyl-L-cysteine <=> Pantetheine 4'-phosphate + CO2 (R03269, EC 4.1.1.36). Catalysed by phosphopantothenoylcysteine decarboxylase / phosphopantothenate---cysteine ligase: coaBC.
4. Pantetheine 4'-phosphate => Dephospho-CoA. ATP + Pantetheine 4'-phosphate <=> Diphosphate + Dephospho-CoA (R03035, EC 2.7.7.3). Catalysed by pantetheine-phosphate adenylyltransferase: coaD (MQE36_01160).
5. Dephospho-CoA => CoA. ATP + Dephospho-CoA <=> ADP + CoA (R00130, EC 2.7.1.24). Catalysed by dephospho-CoA kinase: coaE (MQE36_14170).

Biotin biosynthesis, pimeloyl-ACP/CoA => biotin (module M00123, complete in this genome)
1. Pimeloyl-[acyl-carrier protein] => 8-Amino-7-oxononanoate. Pimeloyl-[acyl-carrier protein] + L-Alanine <=> 8-Amino-7-oxononanoate + Acyl-carrier protein + CO2 (R10124, EC 2.3.1.47). Catalysed by 8-amino-7-oxononanoate synthase: MQE36_06525, MQE36_16800.
2. New starting compound: Pimeloyl-CoA => 8-Amino-7-oxononanoate. Pimeloyl-CoA + L-Alanine <=> 8-Amino-7-oxononanoate + CoA + CO2 (R03210, EC 2.3.1.47). Catalysed by 8-amino-7-oxononanoate synthase: MQE36_06525, MQE36_16800.
3. 8-Amino-7-oxononanoate => 7,8-Diaminononanoate. S-Adenosyl-L-methionine + 8-Amino-7-oxononanoate <=> S-Adenosyl-4-methylthio-2-oxobutanoate + 7,8-Diaminononanoate (R03231, EC 2.6.1.62). Catalysed by adenosylmethionine---8-amino-7-oxononanoate aminotransferase: bioA (MQE36_06535).
4. 7,8-Diaminononanoate => Dethiobiotin. ATP + 7,8-Diaminononanoate + CO2 <=> ADP + Orthophosphate + Dethiobiotin (R03182, EC 6.3.3.3). Catalysed by dethiobiotin synthetase: bioD (MQE36_06530).
5. Dethiobiotin => Biotin. Dethiobiotin + Sulfur donor + 2 S-Adenosyl-L-methionine + 2 e- + 2 H+ <=> Biotin + 2 L-Methionine + 2 5'-Deoxyadenosine (R01078, EC 2.8.1.6). Catalysed by biotin synthase: bioB (MQE36_06585).

Adenine ribonucleotide biosynthesis, IMP => ADP,ATP (module M00049, complete in this genome)
1. IMP => N6-(1,2-Dicarboxyethyl)-AMP. GTP + IMP + L-Aspartate <=> GDP + Orthophosphate + N6-(1,2-Dicarboxyethyl)-AMP (R01135, EC 6.3.4.4). Catalysed by adenylosuccinate synthase: MQE36_10630.
2. N6-(1,2-Dicarboxyethyl)-AMP => AMP. N6-(1,2-Dicarboxyethyl)-AMP <=> Fumarate + AMP (R01083, EC 4.3.2.2). Catalysed by adenylosuccinate lyase: purB (MQE36_11390).
3. AMP => ADP. ATP + AMP <=> 2 ADP (R00127, EC 2.7.4.3). Catalysed by adenylate kinase: MQE36_08595.
4. ADP => ATP. ATP + NDP <=> ADP + Nucleoside triphosphate (R00331, EC 2.7.4.6). Catalysed by nucleoside-diphosphate kinase: MQE36_10695.

C1-unit interconversion, prokaryotes (module M00140, complete in this genome)
1. Tetrahydrofolate => 5,10-Methylenetetrahydrofolate. 5,10-Methylenetetrahydrofolate + Glycine + H2O <=> Tetrahydrofolate + L-Serine (R00945, EC 2.1.2.1). Catalysed by glycine hydroxymethyltransferase: MQE36_14075.
2. 5,10-Methylenetetrahydrofolate <=> 5,10-Methenyltetrahydrofolate. 5,10-Methylenetetrahydrofolate + NADP+ <=> 5,10-Methenyltetrahydrofolate + NADPH (R01220, EC 1.5.1.5). Catalysed by methylenetetrahydrofolate dehydrogenase (NADP+) / methenyltetrahydrofolate cyclohydrolase: MQE36_08950.
3. 5,10-Methenyltetrahydrofolate <=> 10-Formyltetrahydrofolate. 5,10-Methenyltetrahydrofolate + H2O <=> 10-Formyltetrahydrofolate + H+ (R01655, EC 3.5.4.9). Catalysed by methylenetetrahydrofolate dehydrogenase (NADP+) / methenyltetrahydrofolate cyclohydrolase: MQE36_08950.
4. 10-Formyltetrahydrofolate => Tetrahydrofolate. Tetrahydrofolate + Formate + ATP <=> ADP + Orthophosphate + 10-Formyltetrahydrofolate (R00943, EC 6.3.4.3). Catalysed by formate--tetrahydrofolate ligase: MQE36_13245.

Lipoic acid biosynthesis, plants and bacteria, octanoyl-ACP => dihydrolipoyl-E2/H (module M00881, complete in this genome)
1. Octanoyl-[acp] => [Lipoyl-carrier protein E2]-N6-octanoyl-L-lysine. Octanoyl-[acp] + Lipoyl-carrier protein E2 <=> [Lipoyl-carrier protein E2]-N6-octanoyl-L-lysine + Acyl-carrier protein (R12427, EC 2.3.1.181). Catalysed by lipoyl(octanoyl) transferase: lipB (MQE36_07885).
2. [Lipoyl-carrier protein E2]-N6-octanoyl-L-lysine => Enzyme N6-(dihydrolipoyl)lysine. [Lipoyl-carrier protein E2]-N6-octanoyl-L-lysine + [Fe-S] cluster scaffold protein carrying a [4Fe-4S]2+ cluster + 2 S-Adenosyl-L-methionine + 2 Reduced [2Fe-2S] ferredoxin + 8 H+ <=> Enzyme N6-(dihydrolipoyl)lysine + [Fe-S] cluster scaffold protein + 2 Hydrogen sulfide + 4 Fe2+ + 2 L-Methionine + 2 5'-Deoxyadenosine + 2 Oxidized [2Fe-2S] ferredoxin (R12423, EC 2.8.1.8). Catalysed by lipoyl synthase: lipA (MQE36_01320).
3. From the substrate of step 1: Octanoyl-[acp] => [Glycine cleavage system H]-N6-octanoyl-L-lysine. Octanoyl-[acp] + Glycine cleavage system H <=> [Glycine cleavage system H]-N6-octanoyl-L-lysine + Acyl-carrier protein (R12428, EC 2.3.1.181). Catalysed by lipoyl(octanoyl) transferase: lipB.
4. [Glycine cleavage system H]-N6-octanoyl-L-lysine => Dihydrolipoylprotein. [Glycine cleavage system H]-N6-octanoyl-L-lysine + [Fe-S] cluster scaffold protein carrying a [4Fe-4S]2+ cluster + 2 S-Adenosyl-L-methionine + 2 Reduced [2Fe-2S] ferredoxin + 8 H+ <=> Dihydrolipoylprotein + [Fe-S] cluster scaffold protein + 2 Hydrogen sulfide + 4 Fe2+ + 2 L-Methionine + 2 5'-Deoxyadenosine + 2 Oxidized [2Fe-2S] ferredoxin (R12424, EC 2.8.1.8). Catalysed by lipoyl synthase: lipA.

Riboflavin biosynthesis, plants and bacteria, GTP => riboflavin/FMN/FAD (module M00125, partly present)
1. GTP => 2,5-Diamino-6-(5-phospho-D-ribosylamino)pyrimidin-4(3H)-one. GTP + 4 H2O <=> Formate + 2,5-Diamino-6-(5-phospho-D-ribosylamino)pyrimidin-4(3H)-one + 2 Orthophosphate (R00425, EC 3.5.4.25). Catalysed by 3,4-dihydroxy 2-butanone 4-phosphate synthase / GTP cyclohydrolase II: ribB (MQE36_12190).
2. 2,5-Diamino-6-(5-phospho-D-ribosylamino)pyrimidin-4(3H)-one => 5-Amino-6-(5'-phosphoribosylamino)uracil. 2,5-Diamino-6-(5-phospho-D-ribosylamino)pyrimidin-4(3H)-one + H2O <=> 5-Amino-6-(5'-phosphoribosylamino)uracil + Ammonia (R03459, EC 3.5.4.26). Catalysed by diaminohydroxyphosphoribosylaminopyrimidine deaminase / 5-amino-6-(5-phosphoribosylamino)uracil reductase: ribD (MQE36_14260).
3. 5-Amino-6-(5'-phosphoribosylamino)uracil => 5-Amino-6-(5'-phospho-D-ribitylamino)uracil. 5-Amino-6-(5'-phospho-D-ribitylamino)uracil + NADP+ <=> 5-Amino-6-(5'-phosphoribosylamino)uracil + NADPH + H+ (R03458, EC 1.1.1.193). Catalysed by diaminohydroxyphosphoribosylaminopyrimidine deaminase / 5-amino-6-(5-phosphoribosylamino)uracil reductase: ribD.
4. 5-Amino-6-(5'-phospho-D-ribitylamino)uracil => 5-Amino-6-(1-D-ribitylamino)uracil. Reaction R07280. No gene is listed for this step.
5. New starting compound: D-Ribulose 5-phosphate => L-3,4-Dihydroxybutan-2-one 4-phosphate. D-Ribulose 5-phosphate <=> L-3,4-Dihydroxybutan-2-one 4-phosphate + Formate (R07281, EC 4.1.99.12). Catalysed by 3,4-dihydroxy 2-butanone 4-phosphate synthase / GTP cyclohydrolase II: ribB.
6. 5-Amino-6-(1-D-ribitylamino)uracil + L-3,4-Dihydroxybutan-2-one 4-phosphate => 6,7-Dimethyl-8-(D-ribityl)lumazine. 5-Amino-6-(1-D-ribitylamino)uracil + L-3,4-Dihydroxybutan-2-one 4-phosphate <=> 6,7-Dimethyl-8-(D-ribityl)lumazine + 2 H2O + Orthophosphate (R04457, EC 2.5.1.78). Catalysed by 6,7-dimethyl-8-ribityllumazine synthase: ribH (MQE36_00335).
7. 6,7-Dimethyl-8-(D-ribityl)lumazine => Riboflavin. 2 6,7-Dimethyl-8-(D-ribityl)lumazine <=> Riboflavin + 5-Amino-6-(1-D-ribitylamino)uracil (R00066, EC 2.5.1.9). Catalysed by riboflavin synthase: MQE36_05585.
8. Riboflavin => FMN. ATP + Riboflavin <=> ADP + FMN (R00549, EC 2.7.1.26). Catalysed by riboflavin kinase / FMN adenylyltransferase: MQE36_04260.
9. FMN => FAD. ATP + FMN <=> Diphosphate + FAD (R00161, EC 2.7.7.2). Catalysed by riboflavin kinase / FMN adenylyltransferase: MQE36_04260.

Tetrahydrofolate biosynthesis, GTP => THF (module M00126, partly present)
1. GTP => Formamidopyrimidine nucleoside triphosphate. GTP + H2O <=> Formamidopyrimidine nucleoside triphosphate (R00428, EC 3.5.4.16). Catalysed by GTP cyclohydrolase IA: folE (MQE36_01680), folE (MQE36_13650).
2. Formamidopyrimidine nucleoside triphosphate => 2,5-Diaminopyrimidine nucleoside triphosphate. Formamidopyrimidine nucleoside triphosphate + H2O <=> 2,5-Diaminopyrimidine nucleoside triphosphate + Formate (R05046, EC 3.5.4.16). Catalysed by GTP cyclohydrolase IA: folE.
3. 2,5-Diaminopyrimidine nucleoside triphosphate <=> 2,5-Diamino-6-(5'-triphosphoryl-3',4'-trihydroxy-2'-oxopentyl)-amino-4-oxopyrimidine (R05048, EC 3.5.4.16). Catalysed by GTP cyclohydrolase IA: folE.
4. 2,5-Diamino-6-(5'-triphosphoryl-3',4'-trihydroxy-2'-oxopentyl)-amino-4-oxopyrimidine => 7,8-Dihydroneopterin 3'-triphosphate. 7,8-Dihydroneopterin 3'-triphosphate + H2O <=> 2,5-Diamino-6-(5'-triphosphoryl-3',4'-trihydroxy-2'-oxopentyl)-amino-4-oxopyrimidine (R04639, EC 3.5.4.16). Catalysed by GTP cyclohydrolase IA: folE.
5. 7,8-Dihydroneopterin 3'-triphosphate => Dihydroneopterin phosphate. Reaction R04638. No gene is listed for this step.
6. Dihydroneopterin phosphate => 7,8-Dihydroneopterin. Reaction R04621. No gene is listed for this step.
- Alternative to steps 5-6: 7,8-Dihydroneopterin 3'-triphosphate => 7,8-Dihydroneopterin. 7,8-Dihydroneopterin 3'-triphosphate + 3 H2O <=> 7,8-Dihydroneopterin + 3 Orthophosphate (R04620, EC 3.1.3.1). Catalysed by alkaline phosphatase: MQE36_12570; alkaline phosphatase D: MQE36_09315, MQE36_10690.
7. 7,8-Dihydroneopterin => 6-(Hydroxymethyl)-7,8-dihydropterin. 7,8-Dihydroneopterin <=> Glycolaldehyde + 6-(Hydroxymethyl)-7,8-dihydropterin (R03504, EC 4.1.2.25). Catalysed by 7,8-dihydroneopterin aldolase/epimerase/oxygenase: folB (MQE36_05025).
8. 6-(Hydroxymethyl)-7,8-dihydropterin => 6-Hydroxymethyl-7,8-dihydropterin diphosphate. Reaction R03503. No gene is listed for this step.
9. From the product of step 7: 6-(Hydroxymethyl)-7,8-dihydropterin => Dihydropteroate. 6-(Hydroxymethyl)-7,8-dihydropterin + 4-Aminobenzoate <=> Dihydropteroate + H2O (R03066, EC 2.5.1.15). Catalysed by dihydropteroate synthase: folP (MQE36_01540).
10. From the product of step 8: 6-Hydroxymethyl-7,8-dihydropterin diphosphate => Dihydropteroate. 6-Hydroxymethyl-7,8-dihydropterin diphosphate + 4-Aminobenzoate <=> Diphosphate + Dihydropteroate (R03067, EC 2.5.1.15). Catalysed by dihydropteroate synthase: folP.
11. Dihydropteroate => Dihydrofolate. ATP + Dihydropteroate + L-Glutamate <=> ADP + Orthophosphate + Dihydrofolate (R02237, EC 6.3.2.12, 6.3.2.17). Catalysed by dihydrofolate synthase / folylpolyglutamate synthase: MQE36_08080.
12. Dihydrofolate <=> Tetrahydrofolate. Tetrahydrofolate + NAD+ <=> Dihydrofolate + NADH + H+ (R00936, EC 1.5.1.3). Catalysed by dihydrofolate reductase: MQE36_02080. Alternatively: Tetrahydrofolate + NADP+ <=> Dihydrofolate + NADPH + H+ (R00939, EC 1.5.1.3). Catalysed by dihydrofolate reductase: MQE36_02080.

Cobalamin biosynthesis, cobyrinate a,c-diamide => cobalamin (module M00122, partly present)
1. Cob(II)yrinate a,c diamide => Adenosyl cobyrinate a,c diamide. 2 ATP + 2 Cob(II)yrinate a,c diamide + [Reduced NADPH---hemoprotein reductase] <=> 2 Triphosphate + 2 Adenosyl cobyrinate a,c diamide + [Oxidized NADPH---hemoprotein reductase] (R12184, EC 2.5.1.17). Catalysed by cob(I)alamin adenosyltransferase: MQE36_10935.
2. Adenosyl cobyrinate a,c diamide => Adenosyl cobyrinate hexaamide. Reaction R05225. No gene is listed for this step.
3. Adenosyl cobyrinate hexaamide => Adenosyl cobinamide. Reaction R07302. No gene is listed for this step.
4. Adenosyl cobinamide => Adenosyl cobinamide phosphate. Adenosyl cobinamide + ATP <=> Adenosyl cobinamide phosphate + ADP (R05221, EC 2.7.1.156). Catalysed by adenosylcobinamide kinase / adenosylcobinamide-phosphate guanylyltransferase: MQE36_11350. Alternatively: Adenosyl cobinamide + GTP <=> Adenosyl cobinamide phosphate + GDP (R06558, EC 2.7.1.156). Catalysed by adenosylcobinamide kinase / adenosylcobinamide-phosphate guanylyltransferase: MQE36_11350.
5. Adenosyl cobinamide phosphate => Adenosine-GDP-cobinamide. Adenosyl cobinamide phosphate + GTP <=> Adenosine-GDP-cobinamide + Diphosphate (R05222, EC 2.7.7.62). Catalysed by adenosylcobinamide kinase / adenosylcobinamide-phosphate guanylyltransferase: MQE36_11350.
6. New starting compound: Dimethylbenzimidazole => N1-(5-Phospho-alpha-D-ribosyl)-5,6-dimethylbenzimidazole. Nicotinate D-ribonucleotide + Dimethylbenzimidazole <=> Nicotinate + N1-(5-Phospho-alpha-D-ribosyl)-5,6-dimethylbenzimidazole + H+ (R04148, EC 2.4.2.21). Catalysed by nicotinate-nucleotide--dimethylbenzimidazole phosphoribosyltransferase: cobT (MQE36_11345).
7. N1-(5-Phospho-alpha-D-ribosyl)-5,6-dimethylbenzimidazole => alpha-Ribazole. N1-(5-Phospho-alpha-D-ribosyl)-5,6-dimethylbenzimidazole + H2O <=> alpha-Ribazole + Orthophosphate (R04594, EC 3.1.3.73). Catalysed by alpha-ribazole phosphatase: cobC (MQE36_11335).
8. Adenosine-GDP-cobinamide + alpha-Ribazole => Cobamide coenzyme. Cobamide coenzyme + GMP <=> Adenosine-GDP-cobinamide + alpha-Ribazole (R05223, EC 2.7.8.26). Catalysed by adenosylcobinamide-GDP ribazoletransferase: MQE36_11340.

Siroheme biosynthesis, glutamyl-tRNA => siroheme (module M00846, partly present)
1. L-Glutamyl-tRNA(Glu) => (S)-4-Amino-5-oxopentanoate. Reaction R04109 (hemA), as in step 2 of module M00121.
2. (S)-4-Amino-5-oxopentanoate => 5-Aminolevulinate. Reaction R02272 (hemL), as in step 3 of module M00121.
3. 5-Aminolevulinate => Porphobilinogen. Reaction R00036 (hemB), as in step 4 of module M00121.
4. Porphobilinogen => Hydroxymethylbilane. Reaction R00084 (hemC), as in step 5 of module M00121.
